Path2Models BMID000000142213: Selenocompound metabolism
Organism: Natrinema pellirubrum (strain DSM 15624 / JCM 10476 / NCIMB 786)
6 reactions and 7 genes.
The model assigns no subsystems; reactions are grouped by the KEGG pathway of their KEGG reaction, so a group may be only a fragment of its pathway. Arrows are two-way because the pipeline did not curate directions.

1. Hydrogen selenide:NADP+ oxidoreductase, EC 1.8.1.2, 1.8.1.9
   2 H(+) + 3 H2O + 3 NADP(+) + hydrogen selenide ⇌ 5 H(+) + selenous acid + 3 NADPH  (intracellular)
   Genes: NATPE_RS04145 or NATPE_RS05770 or NATPE_RS07005
   KEGG R03596

2. Selenomethionine:tRNAMet ligase (AMP-forming), EC 6.1.1.10
   diphosphate(3-) + AMP + Sem-tRNA(Met) ⇌ L-selenomethionine + ATP + tRNA(Met)  (intracellular)
   Genes: metG
   KEGG R04773

3. 5-methyltetrahydropteroyltri-L-glutamate:L-selenohomocysteine Se-methyltransferase, EC 2.1.1.13, 2.1.1.14
   5 H(+) + L-selenomethionine + tetrahydropteroyltri-L-glutamate(4-) ⇌ 5 H(+) + selenohomocysteine + 5-methyltetrahydropteroyltri-L-glutamate(4-)  (intracellular)
   Genes: NATPE_RS06845 or NATPE_RS06850
   KEGG R09365

4. L-selenocysteine selenide-lyase (L-alanine-forming), EC 4.4.1.16
   H(+) + L-alanine zwitterion + an oxidized electron acceptor + hydrogen selenide ⇌ AH2 + L-selenocysteine zwitterion  (intracellular)
   Genes: NATPE_RS17795
   KEGG R03599

5. Se-methyl-L-selenocysteine methaneselenol-lyase (deaminating; pyruvate-forming), EC 4.4.1.16
   H2O + Se-methyl-L-selenocysteine zwitterion ⇌ NH4(+) + pyruvate + methylselenol  (intracellular)
   Genes: NATPE_RS17795
   KEGG R09366

6. methaneselenol:NADP+ oxidoreductase, EC 1.8.1.9
   2 H2O + 2 NADP(+) + methylselenol ⇌ 2 H(+) + Methylselenic acid + 2 NADPH  (intracellular)
   Genes: NATPE_RS04145 or NATPE_RS05770 or NATPE_RS07005
   KEGG R09372

Genes: NATPE_RS04145, NATPE_RS05770, NATPE_RS07005, metG, NATPE_RS17795, NATPE_RS06845, NATPE_RS06850